CS_bin_15_pep (JianfengLiu1/Biohydrogen_GEMs_iMeta): genome-scale metabolic model of an organism or community that the file does not name
File CS_bin_15_pep.xml in the GitHub repository JianfengLiu1/Biohydrogen_GEMs_iMeta.

The model has 1244 reactions, 893 metabolites and 324 genes. Metabolites by compartment: cytosol 594, extracellular space 170, periplasm 129.
The model file names no subsystems; reactions are grouped by the subsystem or pathway that their identifiers have in BiGG, VMH, KEGG or MetaCyc, so a group may be only a fragment of its pathway.

Subsystems (reactions, genes):
- Exchange and demand reactions: 171, 0
- Nucleotide Salvage Pathway: 103, 38
- Cofactor and Prosthetic Group Biosynthesis: 74, 50
- Transport, Inner Membrane: 65, 12
- Transport: 63, 20
- Cell Envelope Biosynthesis: 41, 17
- Glycerophospholipid metabolism: 36, 4
- Nucleotide Metabolism: 35, 12
- Amino Acid Metabolism: 33, 6
- Transport, Outer Membrane Porin: 32, 1
- Alternate Carbon Metabolism: 29, 25
- Purine and Pyrimidine Biosynthesis: 23, 18
- Murein Recycling: 19, 13
- Arginine and proline metabolism: 19, 11
- Transport, Outer Membrane: 18, 0
- Inorganic Ion Transport and Metabolism: 18, 5
- Glycolysis / Gluconeogenesis: 18, 20
- Transport, extracellular: 16, 7
- Transport, ABC system: 16, 2
- Tyrosine, Tryptophan, and Phenylalanine Metabolism: 16, 8
- Membrane Lipid Metabolism: 15, 5
- Methionine Metabolism: 15, 10
- Cysteine Metabolism: 13, 12
- Folate Metabolism: 13, 13
- Alternate Carbon and Nitrogen source, Dipeptide Metabolism: 13, 1
- Threonine and Lysine Metabolism: 13, 10
- Oxidative Phosphorylation: 13, 9
- Valine, leucine, and isoleucine metabolism: 13, 2
- Reactions with no subsystem: 11, 4
- Cofactor and Prosthetic Group Metabolism: 11, 8
- Histidine metabolism: 11, 5
- Murein Biosynthesis: 11, 6
- ATP-driven transport: 10, 3
- Glycine and Serine Metabolism: 10, 10
- Pyruvate metabolism: 9, 8
- Purine metabolism: 9, 6
- Pentose phosphate pathway: 9, 7
- Butanoate metabolism: 8, 5
- Fatty Acid Metabolism: 8, 0
- Metabolite Repair: 7, 1
- Citric Acid Cycle: 6, 7
- Alanine and Aspartate Metabolism: 6, 8
- Glutamate metabolism: 6, 5
- Fructose and mannose metabolism: 5, 2
- Aromatic Compound degradation: 5, 0
- Galactose metabolism: 5, 2
- Pyrimidine metabolism: 5, 3
- NAD Metabolism: 5, 3
- Secondary transporters: 4, 3
- Fatty Acid Degradation: 4, 1
- Lysine biosynthesis: 4, 4
- Selenoamino acid metabolism: 4, 2
- Transport of unknown mechanism: 4, 0
- Nitrogen metabolism: 4, 3
- Heavy Metal Tolerance: 4, 1
- Fatty acid synthesis: 4, 4
- Amino acids and related molecules: 4, 1
- Anaplerotic Reactions: 4, 3
- PHAs Metabolism: 4, 0
- Nucleotides and nucleic acids: 3, 4
- Riboflavin metabolism: 3, 3
- Nucleotides: 3, 3
- Lipid Metabolism: 3, 1
- Folate biosynthesis: 3, 1
- Glyoxylate and dicarboxylate metabolism: 3, 2
- Terpenoid backbone biosynthesis: 3, 2
- Stickland Reaction: 3, 1
- Lipids: 2, 5
- Purine metabolism (De novo): 2, 2
- Nicotinate and nicotinamide metabolism: 2, 1
- Phenylalanine, tyrosine and tryptophan biosynthesis: 2, 0
- Iron uptake and metabolism: 2, 0
- Energy Metabolism: 2, 2
- Transport, solvent extrusion: 2, 2
- Photosynthesis: 2, 2
- Glycine, serine and threonine metabolism: 2, 3
- Glycerolipid metabolism: 2, 1
- Biomass and maintenance functions: 2, 2
- Valine, leucine and isoleucine degradation: 2, 1
- TCA cycle: 2, 2
- Phosphonate and phosphate metabolism: 2, 2
- Alternate Carbon: 1, 1
- Pantothenate and CoA biosynthesis: 1, 1
- Aromatic Acid Breakdown: 1, 1
- Other Amino Acid Metabolism: 1, 0
- aminophosphonate metabolism: 1, 0
- IMP Biosynthesis: 1, 1
- Sulfur metabolism: 1, 1
- Cellulose Metabolism: 1, 1
- Alternate Carbon and Nitrogen source, D Amino acids Metabolism: 1, 0
- Beta oxidation of unsaturated fatty acids: 1, 0
- One carbon pool by folate: 1, 1
- Putative Transporters: 1, 0
- Glyoxylate Metabolism: 1, 0
- Photorespiration/Glyoxylate Degredation: 1, 1
- Glutathione metabolism: 1, 0
- Carbohydrate Metabolism: 1, 1
- Nitrite metabolism: 1, 1
- Sulfite metabolism: 1, 0
- Citrate cycle (TCA cycle): 1, 1
- Fatty acid elongation: 1, 3
- Methylglyoxal Metabolism: 1, 0
- Oxidoreduction of electron transfer metabolites: 1, 3
- beta-Alanine metabolism: 1, 1
- Other: 1, 0
- Energy Production and Conversion: 1, 1
- Propanoate metabolism: 1, 1
- Central Metabolism: 1, 1
- Vitamins and Cofactor Biosynthesis: 1, 1
- CoA Biosynthesis: 1, 1
- Redox Metabolism: 1, 0
- ROS Detoxification: 1, 1
- Aminosugar metabolism: 1, 1
- Channel-type facilitator: 1, 3
- Wood Ljungadhl Pathway: 1, 0
- Amino acid metabolism: Cysteine and Methionine metabolism: 1, 0
- Valine, leucine and isoleucine biosynthesis: 1, 0
- Cofactor and Prosthetic Group Biosynthesis, Thiamine Metabolism: 1, 0
- Intracellular demand: 1, 0

Biomass reaction Biomass reaction: 0.000223 10-Formyltetrahydrofolate + 0.513689 L-Alanine + 0.000223 S-Adenosyl-L-methionine + 0.295792 L-Arginine + 0.241055 L-Asparagine + 0.241055 L-Aspartate + 54.1248 ATP + 0.005205 Calcium + 0.005205 Chloride + 0.000576 Coenzyme A + 0.0001 Co2+ + 0.133508 CTP + 0.000709 Copper + 0.09158 L-Cysteine + 0.026166 DATP + 0.027017 DCTP + 0.027017 DGTP + 0.026166 DTTP + 0.000223 Flavin adenine dinucleotide oxidized + 0.006715 Fe2+ + 0.007808 Iron (Fe3+) + 0.26316 L-Glutamine + 0.26316 L-Glutamate + 0.612638 Glycine + 0.215096 GTP + 48.6015 H2O + 0.094738 L-Histidine + 0.290529 L-Isoleucine + 0.195193 Potassium + 0.450531 L-Leucine + 0.343161 L-Lysine + 0.153686 L-Methionine + 0.008675 Magnesium + 0.000223 5,10-Methylenetetrahydrofolate + 0.000691 Manganese + 0.0001 Menaquinol 8 + 0.001831 Nicotinamide adenine dinucleotide + 0.000447 Nicotinamide adenine dinucleotide phosphate + 0.185265 L-Phenylalanine + 0.221055 L-Proline + 0.000223 Pyridoxal 5'-phosphate + 0.000223 Riboflavin C17H20N4O6 + 0.215792 L-Serine + 0.004338 Sulfate + 0.000223 5,6,7,8-Tetrahydrofolate + 0.000223 Thiamine diphosphate + 0.253687 L-Threonine + 0.056843 L-Tryptophan + 0.137896 L-Tyrosine + 0.1 Undecaprenyl-diphospho-N-acetylmuramoyl-(N-acetylglucosamine)-L-ala-D-glu-meso-2,6-diaminopimeloyl-D-ala-D-ala + 0.144104 UTP + 0.423162 L-Valine + 0.000341 Zinc => 53.95 ADP + 53.95 H+ + 53.9457 Phosphate + 0.773903 Diphosphate